2702.95 (emmamglass/bacterialvaginosis_interactions): Methane metabolism
Organism: Gardnerella vaginalis
3 reactions and 3 genes.
The model file names no subsystems; reactions are grouped by the subsystem or pathway that their identifiers have in BiGG, VMH, KEGG or MetaCyc, so a group may be only a fragment of its pathway.
Gene identifiers with a prefix, such as bla:BLA_0119, appear to be sequence matches in KEGG and can belong to other species.

1. Fructose-Bisphosphate Aldolase, Putative, EC 4.1.2.13
   Glycerone-phosphate + Glyceraldehyde3-phosphate <-> D-fructose-1,6-bisphosphate  (cytosol)
   Genes: bla:BLA_0119

2. 5,10-methylenetetrahydromethanopterin:glycine hydroxymethyltransferase, EC 2.1.2.-, 2.1.2.1
   H4MPT + L-Serine <-> 5,10-Methylenetetrahydromethanopterin + H2O + Glycine  (cytosol)
   Genes: actt:DDD63_04455

3. S-FORMYLGLUTATHIONE-HYDROLASE-RXN, EC 3.1.2.12
   S-Formylglutathione + H2O <-> GSH + Formate + H+  (cytosol)
   Genes: spir:CWM47_01430

Genes: bla:BLA_0119, actt:DDD63_04455, spir:CWM47_01430